Unassigned in Escherichia coli 99 0839
Subsystem of AGORA2 Escherichia coli 99 0839, a genome-scale metabolic model of Escherichia coli 99 0839, version 2.01. It holds 5 reactions and 9 genes.

1. Propanoate:CoA ligase (AMP-forming) irreversible
   ATP + proton + Propionate → Propinol adenylate + Diphosphate  (cytosol)
   Genes: WP_000078217.1 or BC42_RS01865

2. Propinol Adenylate:Coa Ligase (AMP-Forming) Ec:6.2.1.17 Ec:6.2.1.1
   Propinol adenylate + Coenzyme A ⇌ AMP + proton + Propanoyl-CoA  (cytosol)
   Genes: BC42_RS01865 or WP_000078217.1

3. ATP:(R)-Glycerate 3-Phosphotransferase Ec:2.7.1.31
   ATP + D-glycerate → 3-Phospho-D-glycerate + ADP + proton  (cytosol)
   Genes: (BC42_RS20255 or WP_001301934.1 or WP_000706350.1) or (BC42_RS14035 or BC42_RS09490 or WP_001302086.1)

4. Isocitrate:NADP+ Oxidoreductase (Decarboxylating) Ec:1.1.1.42
   Isocitrate + Nicotinamide adenine dinucleotide phosphate ⇌ oxalatosuccinate(3-) + proton + Nicotinamide adenine dinucleotide phosphate - reduced  (cytosol)
   Genes: BC42_RS16360

5. Oxalosuccinate:NADP+ Oxidoreductase (Decarboxylating) Ec:1.1.1.42
   oxalatosuccinate(3-) + proton → 2-Oxoglutarate + Carbon dioxide  (cytosol)
   Genes: BC42_RS16360